One subsystem of AGORA2 Escherichia coli O104 H4 str Ec11 9450, a genome-scale metabolic model of Escherichia coli O104 H4 str Ec11 9450, version 2.01: 13 reactions and 23 genes.

reaction | equation | compartment | EC | gene rule | PMID
D-Glutamate hydro-lyase (cyclizing) | D-Glutamate <-> 5-Oxo-D-proline + H2O | cytosol | - | MO3_RS17190 | -
glutamate racemase | D-Glutamate <-> L-glutamate | cytosol | 5.1.1.3 | 1240758.3.3162.peg | -
4-aminobutyrate transaminase | 4-Aminobutanoate + 2-Oxoglutarate <-> L-glutamate + Succinic semialdehyde | cytosol | 2.6.1.19 | MO3_RS17005 or MO3_RS24215 | -
L-Alanine Transaminase | 2-Oxoglutarate + L-alanine <-> L-glutamate + Pyruvate | cytosol | 2.6.1.2 | 1240758.3.1235.peg | -
ATP:L-glutamate 1-phosphotransferase | ATP + L-glutamate + H+ <-> ADP + L-Glutamyl 1-phosphate | cytosol | - | MO3_RS15645 or WP_000111269.1 | -
Glutamine Synthetase | ATP + L-glutamate + Ammonium -> ADP + L-glutamine + H+ + phosphate | cytosol | 6.3.1.2 | 1240758.3.3051_18.peg | -
glutaminase | L-glutamine + H2O -> L-glutamate + Ammonium | cytosol | 1.4.1.13, 1.4.7.1, 3.5.1.2, 3.5.1.38, 4.3.3.6, 6.3.4.2, 6.3.5.2, 6.3.5.4, 6.3.5.5 | 1240758.3.269.peg or 1240758.3.4181.peg | -
Glutamate Decarboxylase | L-glutamate + H+ -> 4-Aminobutanoate + CO2 | cytosol | 4.1.1.15 | (MO3_RS12300 or MO3_RS23455) or (WP_001295380.1 or WP_000978647.1) | -
glutamate dehydrogenase (NADP) | L-glutamate + H2O + NADP+ <-> 2-Oxoglutarate + H+ + NADPH + Ammonium | cytosol | 1.4.1.4 | 1240758.3.602_8.peg | -
L-Glutamate:NADP+ oxidoreductase (transaminating) | 2 L-glutamate + NADP+ <-> 2-Oxoglutarate + L-glutamine + H+ + NADPH | cytosol | 1.4.1.13 | MO3_RS13850 and (MO3_RS17130 or MO3_RS13845) | -
glutamate synthase (NADH2) | 2-Oxoglutarate + L-glutamine + H+ + NADH -> 2 L-glutamate + NAD+ | cytosol | 1.4.1.13 | 1240758.3.1410_2.peg or 1240758.3.1847_2.peg or 1240758.3.2286_1.peg or 1240758.3.2287_2.peg | -
1-pyrroline-5-carboxylate dehydrogenase | 1-Pyrroline-5-carboxylate + 2 H2O + NAD+ -> L-glutamate + H+ + NADH | cytosol | 1.5.1.12 | MO3_RS02015 | -
1-pyrroline-5-carboxylate dehydrogenase | L-Glutamate 5-semialdehyde + H2O + NAD+ -> L-glutamate + 2 H+ + NADH | cytosol | 1.5.1.12 | MO3_RS02015 | -

Genes: MO3_RS17005, MO3_RS24215, 1240758.3.1235.peg, MO3_RS15645, WP_000111269.1, 1240758.3.3051_18.peg, MO3_RS12300, MO3_RS23455, WP_001295380.1, WP_000978647.1, 1240758.3.602_8.peg, MO3_RS17190, 1240758.3.269.peg, 1240758.3.4181.peg, MO3_RS13850, MO3_RS17130, MO3_RS13845, 1240758.3.3162.peg, 1240758.3.1410_2.peg, 1240758.3.1847_2.peg, 1240758.3.2286_1.peg, 1240758.3.2287_2.peg, MO3_RS02015

Subsystem: Glutamate metabolism